Plastoquinone biosynthesis in an organism or community that the file does not name
Subsystem of Model Exported from COBRA Toolbox (emilpaulitz/PCM), a genome-scale metabolic model of an organism or community that the file does not name. It holds 5 reactions and 16 genes.

- alpha-Ketoglutarate, 2-Oxoglutarate + H+, proton + L-Tyrosine <-> Glutamate + 3-(4-Hydroxyphenyl)pyruvate in the chloroplast. L-tyrosine:2-oxoglutarate aminotransferase (EC 2.6.1.1, 2.6.1.9), encoded by LOC121971164 or LOC121976504 or LOC122031878 or LOC122034202 or lcl_NC_055986.1_prot_XP_042397650.1_5318 or lcl_NC_055987.1_prot_XP_042454513.1_5349 or lcl_NC_055987.1_prot_XP_042454514.1_5350 or lcl_NC_056003.1_prot_XP_042436658.1_3799 or lcl_NC_056007.1_prot_XP_042449277.1_1696 or lcl_NC_056007.1_prot_XP_042449278.1_1695.
- O2, oxygen + 3-(4-Hydroxyphenyl)pyruvate -> CO2, carbon dioxide + Homogentisate in the chloroplast. 4-hydroxyphenylpyruvate:oxygen oxidoreductase (hydroxylating,decarboxylating); 1.13.11.27, encoded by AT1G06570.
- all-trans-Nonaprenyl diphosphate + Homogentisate <-> CO2, carbon dioxide + Diphosphate, Pyrophosphate + 3 H+, proton + 2-Methyl-6-solanyl-1,4-benzoquinol in the chloroplast. all-trans-nonaprenyl-diphosphate:homogentisate nonaprenyltransferase (decarboxylating); 2.5.1.117, no gene assigned.
- 3 H+, proton + 5 [PR0101] Isopentenyl_diphosphate + Geranylgeranyl_diphosphate -> 5 Diphosphate, Pyrophosphate + all-trans-Nonaprenyl diphosphate in the chloroplast. geranylgeranyl-diphosphate:isopentenyl-diphosphate transtransferase (adding 5 isopentenyl units; 2.5.1.85, encoded by LOC121985468 or LOC122002606 or LOC122006850.
- S-Adenosylmethionine + 2-Methyl-6-solanyl-1,4-benzoquinol -> Adenosylhomocysteine + H+, proton + Plastoquinol-9 in the chloroplast. S-adenosyl-L-methionine:2-methyl-6-solanyl-1,4-benzoquinol C3-methyltransferase (EC 2.1.1.295), encoded by LOC122018716 or LOC122022487.